1009464.3 (emmamglass/bacterialvaginosis_interactions): Drug metabolism - other enzymes
Organism: Gardnerella vaginalis HMP9231
6 reactions and 5 genes.
The model file names no subsystems; reactions are grouped by the subsystem or pathway that their identifiers have in BiGG, VMH, KEGG or MetaCyc, so a group may be only a fragment of its pathway.
The model names genes by KEGG entries, such as gvg:HMPREF0421_20441. These are probably homologs, not this organism's own genes.

reaction | equation | compartment | EC | gene rule | PMID
rxn11766_c: 6-Methylthiopurine 5'-Monophosphate Ribonucleotide:Diphosphate Phospho-D-Ribosyltransferase | PRPP + 6-Methylmercaptopurine <-> 6-Methylthioinosine-5'-monophosphate + PPi + H+ | cytosol | 2.4.2.8 | gvg:HMPREF0421_20441 | -
rxn11765_c: 6-Thioinosine 5'-Monophosphate:Diphosphate Phospho-D-Ribosyltransferase | Mercaptopurine + PRPP <-> 6-Thioinosine 5'-monophosphate + PPi + H+ | cytosol | 2.4.2.8 | gvg:HMPREF0421_20441 | -
rxn11768_c: 6-thioinosine 5'-monophosphate:NAD+ oxidoreductase | H2O + NAD + 6-Thioinosine 5'-monophosphate <-> 6-Thioxanthine 5'-monophosphate + NADH + H+ | cytosol | 1.1.1.205 | gvh:HMPREF9231_0768 or gvg:HMPREF0421_20943 | -
rxn11772_c: 6-Thioxanthine 5'-Monophosphate:L-Glutamine Amido-Ligase (Amp-Forming) | H2O + ATP + L-Glutamine + 6-Thioxanthine 5'-monophosphate <-> 6-Thioguanosine monophosphate + PPi + AMP + L-Glutamate + 3 H+ | cytosol | 6.3.5.2 | gvh:HMPREF9231_0973 | -
rxn11773_c: 6-Thioguanosine Monophosphate:Diphosphate Phospho-D-Ribosyltransferase | Thioguanine + PRPP <-> 6-Thioguanosine monophosphate + PPi + H+ | cytosol | 2.4.2.8 | gvg:HMPREF0421_20441 | -
rxn11757_c: 5-fluorouridine:phosphate alpha-D-ribosyltransferase | 5-FU + Ribose 1-phosphate -> 5-Fluorouridine + Phosphate | cytosol | 2.4.2.3 | psyt:DSAG12_03462 | -

Genes: gvg:HMPREF0421_20441, gvh:HMPREF9231_0768, gvg:HMPREF0421_20943, psyt:DSAG12_03462, gvh:HMPREF9231_0973